ecModel (SysBioChalmers/EnzymeConstrained_humanModels): Bile acid biosynthesis (part 1 of 2)
Organism: Homo sapiens
250 reactions and 65 genes.

- cholesterol [endoplasmic reticulum] + H+ [endoplasmic reticulum] + NADPH [endoplasmic reticulum] + O2 [endoplasmic reticulum] + 0.034722 prot_P22680 [extracellular] -> 7alpha-hydroxycholesterol [endoplasmic reticulum] + H2O [endoplasmic reticulum] + NADP+ [endoplasmic reticulum]. (No1), encoded by CYP7A1.
- 7alpha-hydroxycholesterol [endoplasmic reticulum] + NAD+ [endoplasmic reticulum] + 0.0015753 prot_Q9H2F3 [extracellular] -> 7alpha-hydroxycholest-4-en-3-one [endoplasmic reticulum] + H+ [endoplasmic reticulum] + NADH [endoplasmic reticulum]. (No1), encoded by HSD3B7.
- 7alpha-hydroxycholest-4-en-3-one [endoplasmic reticulum] + H+ [endoplasmic reticulum] + NADPH [endoplasmic reticulum] + 0.0015753 prot_Q9H2F3 [extracellular] -> 25-hydroxycholesterol [endoplasmic reticulum] + NADP+ [endoplasmic reticulum]. Cholest-5-Ene-3Beta, 7Alpha-Diol:NAD+ 3-Oxidoreductase Bile Acid Biosynthesis (reversible) (No1), encoded by HSD3B7.
- 25-hydroxycholesterol [endoplasmic reticulum] + H+ [endoplasmic reticulum] + NADPH [endoplasmic reticulum] + O2 [endoplasmic reticulum] + 0.0084175 prot_O75881 [extracellular] -> cholest-5-ene-3beta,7alpha,25-triol [endoplasmic reticulum] + H2O [endoplasmic reticulum] + NADP+ [endoplasmic reticulum]. (No1), encoded by CYP7B1.
- cholest-5-ene-3beta,7alpha,25-triol [endoplasmic reticulum] + NAD+ [endoplasmic reticulum] + 0.0015753 prot_Q9H2F3 [extracellular] -> 7alpha,25-dihydroxy-4-cholesten-3-one [endoplasmic reticulum] + H+ [endoplasmic reticulum] + NADH [endoplasmic reticulum]. (reversible) (No1), encoded by HSD3B7.
- 7alpha,25-dihydroxy-4-cholesten-3-one [endoplasmic reticulum] + H+ [endoplasmic reticulum] + NADH [endoplasmic reticulum] + 0.0015753 prot_Q9H2F3 [extracellular] -> cholest-5-ene-3beta,7alpha,25-triol [endoplasmic reticulum] + NAD+ [endoplasmic reticulum]. (No1), encoded by HSD3B7.
- 25-hydroxycholesterol [endoplasmic reticulum] + NADP+ [endoplasmic reticulum] + 0.0015753 prot_Q9H2F3 [extracellular] -> 7alpha-hydroxycholest-4-en-3-one [endoplasmic reticulum] + H+ [endoplasmic reticulum] + NADPH [endoplasmic reticulum]. Cholest-5-Ene-3Beta, 7Alpha-Diol:NAD+ 3-Oxidoreductase Bile Acid Biosynthesis (No1), encoded by HSD3B7.
- 7alpha-hydroxycholesterol [endoplasmic reticulum] + NADP+ [endoplasmic reticulum] + 0.0015753 prot_Q9H2F3 [extracellular] -> 7alpha-hydroxycholest-4-en-3-one [endoplasmic reticulum] + H+ [endoplasmic reticulum] + NADPH [endoplasmic reticulum]. (No1), encoded by HSD3B7.
- 5beta-cholestan-3alpha,7alpha,12alpha-triol [cytosol] + H+ [cytosol] + NADPH [cytosol] + O2 [cytosol] + 0.0038052 prot_Q02318 [extracellular] -> 5beta-cholestane-3alpha,7alpha,12alpha,26-tetrol [cytosol] + H2O [cytosol] + NADP+ [cytosol]. (No1), encoded by CYP27A1.
- 5beta-cholestane-3alpha,7alpha,12alpha,26-tetrol [cytosol] + NAD+ [cytosol] + 0.0038052 prot_Q02318 [extracellular] -> 3alpha,7alpha,12alpha-trihydroxy-5beta-cholestan-26-al [cytosol] + H+ [cytosol] + NADH [cytosol]. (No1), encoded by CYP27A1.
- 3alpha,7alpha,12alpha-trihydroxy-5beta-cholestan-26-al [cytosol] + H2O [cytosol] + NAD+ [cytosol] + 0.0038052 prot_Q02318 [extracellular] -> 3alpha,7alpha,12alpha-trihydroxy-5beta-cholestanate [cytosol] + 2 H+ [cytosol] + NADH [cytosol]. (No1), encoded by CYP27A1.
- 3alpha,7alpha,12alpha-trihydroxy-5beta-cholestanate [cytosol] + ATP [cytosol] + CoA [cytosol] + 0.00017815 prot_Q9Y2P5 [extracellular] -> 25(R)THCA-CoA [cytosol] + AMP [cytosol] + PPi [cytosol]. (No1), encoded by SLC27A5.
- 3alpha,7alpha,12alpha-trihydroxy-5beta-cholestanate [cytosol] + 2 H+ [cytosol] + NADH [cytosol] + 1.1574e-06 prot_P49189 [extracellular] -> H2O [cytosol] + NAD+ [cytosol] + 3alpha,7alpha,12alpha-trihydroxy-5beta-cholestan-27-al [cytosol]. Aldehyde Dehydrogenase (NAD+) (No1), encoded by ALDH9A1.
- H2O [cytosol] + NAD+ [cytosol] + 3alpha,7alpha,12alpha-trihydroxy-5beta-cholestan-27-al [cytosol] + 7.9365e-05 prot_P49189 [extracellular] -> 3alpha,7alpha,12alpha-trihydroxy-5beta-cholestanate [cytosol] + 2 H+ [cytosol] + NADH [cytosol]. Aldehyde Dehydrogenase (NAD+) (reversible) (No1), encoded by ALDH9A1.
- 3alpha,7alpha,12alpha-trihydroxy-5beta-cholestan-26-al [cytosol] + H+ [cytosol] + NADH [cytosol] + 0.0038052 prot_Q02318 [extracellular] -> 5beta-cholestane-3alpha,7alpha,12alpha,27-tetraol [cytosol] + NAD+ [cytosol]. (No1), encoded by CYP27A1.
- 5beta-cholestane-3alpha,7alpha,12alpha,27-tetraol [cytosol] + H+ [cytosol] + NADPH [cytosol] + O2 [cytosol] + 0.0038052 prot_Q02318 [extracellular] -> 5beta-cholestane-3alpha,7alpha,12alpha,27,27-pentaol [cytosol] + H2O [cytosol] + NADP+ [cytosol]. (No1), encoded by CYP27A1.
- 5beta-cholestane-3alpha,7alpha,12alpha,27-tetraol [cytosol] + NAD+ [cytosol] + 0.0038052 prot_Q02318 [extracellular] -> 3alpha,7alpha,12alpha-trihydroxy-5beta-cholestan-26-al [cytosol] + H+ [cytosol] + NADH [cytosol]. (reversible) (No1), encoded by CYP27A1.
- 3alpha,7alpha,12alpha-trihydroxy-5beta-cholestanate [endoplasmic reticulum] + ATP [endoplasmic reticulum] + CoA [endoplasmic reticulum] + 0.00017815 prot_Q9Y2P5 [extracellular] -> 25(R)THCA-CoA [endoplasmic reticulum] + AMP [endoplasmic reticulum] + PPi [endoplasmic reticulum]. (No1), encoded by SLC27A5.
- 3alpha,7alpha,12alpha-trihydroxy-5beta-cholestanate [peroxisome] + ATP [peroxisome] + CoA [peroxisome] + 0.00017815 prot_Q9Y2P5 [extracellular] -> 25(R)THCA-CoA [peroxisome] + AMP [peroxisome] + PPi [peroxisome]. (No1), encoded by SLC27A5.
- 25(R)THCA-CoA [peroxisome] + 4.5612e-06 prot_Q9UHK6 [extracellular] -> 25(S)THCA-CoA [peroxisome]. (No1), encoded by AMACR.
- 25(S)THCA-CoA + FADH2 + O2 -> pmet_HMR_1638 in the peroxisome. (arm), encoded by ACOX3 or ACOX1.
- 12.8601 prot_O15254 [extracellular] + pmet_HMR_1638 [peroxisome] -> 3alpha,7alpha,12alpha-trihydroxy-5beta-cholest-24-enoyl-CoA [peroxisome] + FAD [peroxisome] + 2 H2O [peroxisome]. (No1), encoded by ACOX3.
- 3alpha,7alpha,12alpha-trihydroxy-5beta-cholest-24-enoyl-CoA [peroxisome] + H2O [peroxisome] + 3.858e-09 prot_Q08426 [extracellular] + 3.858e-09 prot_P09110 [extracellular] + 3.858e-09 prot_P51659 [extracellular] -> (24R,25R)3alpha,7alpha,12alpha,24-tetrahydroxy-5beta-cholestanoyl-CoA [peroxisome]. (No1), encoded by ACAA1 and EHHADH and HSD17B4.
- (24R,25R)3alpha,7alpha,12alpha,24-tetrahydroxy-5beta-cholestanoyl-CoA [peroxisome] + NAD+ [peroxisome] + 1.5288e-07 prot_Q08426 [extracellular] + 1.5288e-07 prot_P09110 [extracellular] + 1.5288e-07 prot_P51659 [extracellular] -> 3alpha,7alpha,12alpha-trihydroxy-5beta-24-oxocholestanoyl-CoA [peroxisome] + H+ [peroxisome] + NADH [peroxisome]. (No1), encoded by ACAA1 and EHHADH and HSD17B4.
- 3alpha,7alpha,12alpha-trihydroxy-5beta-24-oxocholestanoyl-CoA + CoA -> pmet_HMR_1652 in the peroxisome. (arm), encoded by ACAA1 or SCP2.
- 1.8769e-05 prot_P09110 [extracellular] + pmet_HMR_1652 [peroxisome] -> choloyl-CoA [peroxisome] + propanoyl-CoA [peroxisome]. (No1), encoded by ACAA1.
- choloyl-CoA [peroxisome] + H2O [peroxisome] + 1.5964e-07 prot_O14734 [extracellular] -> cholate [peroxisome] + CoA [peroxisome] + H+ [peroxisome]. (No1), encoded by ACOT8.
- 9.4162e-06 prot_P22307 [extracellular] + pmet_HMR_1652 [peroxisome] -> choloyl-CoA [peroxisome] + propanoyl-CoA [peroxisome]. (No2), encoded by SCP2.
- 3alpha,7alpha,12alpha-trihydroxy-5beta-cholest-24-enoyl-CoA [peroxisome] + H+ [peroxisome] + NADPH [peroxisome] + O2 [peroxisome] + 1.4172e-06 prot_P51659 [extracellular] -> 3alpha,7alpha,12alpha-trihydroxy-5beta-24-oxocholestanoyl-CoA [peroxisome] + H2O [peroxisome] + NADP+ [peroxisome]. Hydroxysteroid (17-Beta) Dehydrogenase 4 (No1), encoded by HSD17B4.
- 12.8601 prot_Q15067 [extracellular] + pmet_HMR_1638 [peroxisome] -> 3alpha,7alpha,12alpha-trihydroxy-5beta-cholest-24-enoyl-CoA [peroxisome] + FAD [peroxisome] + 2 H2O [peroxisome]. (No2), encoded by ACOX1.
- 25(S)THCA-CoA + O2 -> pmet_HMR_1639 in the peroxisome. (arm), encoded by ACOX3 or ACOX1.
- 12.8601 prot_O15254 [extracellular] + pmet_HMR_1639 [peroxisome] -> 3alpha,7alpha,12alpha-trihydroxy-5beta-cholest-24-enoyl-CoA [peroxisome] + H2O2 [peroxisome]. (No1), encoded by ACOX3.
- 12.8601 prot_Q15067 [extracellular] + pmet_HMR_1639 [peroxisome] -> 3alpha,7alpha,12alpha-trihydroxy-5beta-cholest-24-enoyl-CoA [peroxisome] + H2O2 [peroxisome]. (No2), encoded by ACOX1.
- 25(R)THCA-CoA [mitochondria] + 4.5612e-06 prot_Q9UHK6 [extracellular] -> 25(S)THCA-CoA [mitochondria]. (No1), encoded by AMACR.
- 25(S)THCA-CoA + O2 -> pmet_HMR_1637 in the mitochondria. (arm), encoded by ACOX3 or ACOX1.
- 12.8601 prot_O15254 [extracellular] + pmet_HMR_1637 [mitochondria] -> 3alpha,7alpha,12alpha-trihydroxy-5beta-cholest-24-enoyl-CoA [mitochondria] + H2O2 [mitochondria]. (No1), encoded by ACOX3.
- 12.8601 prot_Q15067 [extracellular] + pmet_HMR_1637 [mitochondria] -> 3alpha,7alpha,12alpha-trihydroxy-5beta-cholest-24-enoyl-CoA [mitochondria] + H2O2 [mitochondria]. (No2), encoded by ACOX1.
- 3alpha,7alpha,12alpha-trihydroxy-5beta-24-oxocholestanoyl-CoA + CoA -> pmet_HMR_1653 in the mitochondria. (arm), encoded by ACAA1 or SCP2.
- 1.8769e-05 prot_P09110 [extracellular] + pmet_HMR_1653 [mitochondria] -> choloyl-CoA [mitochondria] + propanoyl-CoA [mitochondria]. (No1), encoded by ACAA1.
- choloyl-CoA [mitochondria] + H2O [mitochondria] + 1.5964e-07 prot_O14734 [extracellular] -> cholate [mitochondria] + CoA [mitochondria] + H+ [mitochondria]. (No1), encoded by ACOT8.
- H2O + propanoyl-CoA -> pmet_HMR_3799 in the mitochondria. (arm), encoded by ACOT7 or ACOT2 or ACOT1.
- 8.4175e-07 prot_O00154 [extracellular] + pmet_HMR_3799 [mitochondria] -> CoA [mitochondria] + H+ [mitochondria] + propanoate [mitochondria]. (No1), encoded by ACOT7.
- 8.4175e-07 prot_P49753 [extracellular] + pmet_HMR_3799 [mitochondria] -> CoA [mitochondria] + H+ [mitochondria] + propanoate [mitochondria]. (No2), encoded by ACOT2.
- 8.4175e-07 prot_Q86TX2 [extracellular] + pmet_HMR_3799 [mitochondria] -> CoA [mitochondria] + H+ [mitochondria] + propanoate [mitochondria]. (No3), encoded by ACOT1.
- 9.4162e-06 prot_P22307 [extracellular] + pmet_HMR_1653 [mitochondria] -> choloyl-CoA [mitochondria] + propanoyl-CoA [mitochondria]. (No2), encoded by SCP2.
- ATP + choloyl-CoA + H2O -> pmet_HMR_1659 in the cytosol. (arm), encoded by IDH3G or PDZD4 or ABCD1 or SLC6A8 or PNCK or DUSP9 or SSR4 or SRPK3 or BCAP31 or PLXNB3 or L1CAM.
- 2.8058e-05 prot_P51553 [extracellular] + pmet_HMR_1659 [cytosol] -> ADP [cytosol] + choloyl-CoA [peroxisome] + Pi [cytosol]. (No1), encoded by IDH3G.
- pmet_HMR_1659 [cytosol] + 2.8058e-05 prot_Q76G19 [extracellular] -> ADP [cytosol] + choloyl-CoA [peroxisome] + Pi [cytosol]. (No2), encoded by PDZD4.
- pmet_HMR_1659 [cytosol] + 2.8058e-05 prot_P33897 [extracellular] -> ADP [cytosol] + choloyl-CoA [peroxisome] + Pi [cytosol]. (No3), encoded by ABCD1.
- pmet_HMR_1659 [cytosol] + 2.8058e-05 prot_P48029 [extracellular] -> ADP [cytosol] + choloyl-CoA [peroxisome] + Pi [cytosol]. (No4), encoded by SLC6A8.
- pmet_HMR_1659 [cytosol] + 2.8058e-05 prot_Q6P2M8 [extracellular] -> ADP [cytosol] + choloyl-CoA [peroxisome] + Pi [cytosol]. (No5), encoded by PNCK.
- 1.0767e-06 prot_Q99956 [extracellular] + pmet_HMR_1659 [cytosol] -> ADP [cytosol] + choloyl-CoA [peroxisome] + Pi [cytosol]. (No6), encoded by DUSP9.
- pmet_HMR_1659 [cytosol] + 2.8058e-05 prot_P51571 [extracellular] -> ADP [cytosol] + choloyl-CoA [peroxisome] + Pi [cytosol]. (No7), encoded by SSR4.
- pmet_HMR_1659 [cytosol] + 1.7361 prot_Q9UPE1 [extracellular] -> ADP [cytosol] + choloyl-CoA [peroxisome] + Pi [cytosol]. (No8), encoded by SRPK3.
- pmet_HMR_1659 [cytosol] + 2.8058e-05 prot_P51572 [extracellular] -> ADP [cytosol] + choloyl-CoA [peroxisome] + Pi [cytosol]. (No9), encoded by BCAP31.
- pmet_HMR_1659 [cytosol] + 2.8058e-05 prot_Q9ULL4 [extracellular] -> ADP [cytosol] + choloyl-CoA [peroxisome] + Pi [cytosol]. (No10), encoded by PLXNB3.
- pmet_HMR_1659 [cytosol] + 2.8058e-05 prot_P32004 [extracellular] -> ADP [cytosol] + choloyl-CoA [peroxisome] + Pi [cytosol]. (No11), encoded by L1CAM.
- choloyl-CoA [cytosol] + H2O [cytosol] + 1.5964e-07 prot_O14734 [extracellular] -> cholate [cytosol] + CoA [cytosol] + H+ [cytosol]. (No1), encoded by ACOT8.
- cholate [cytosol] + UDP-glucuronate [cytosol] + 1.9399e-07 prot_Q9Y4X1 [extracellular] -> UDP [cytosol] + Cholic acid-24glucuronide, CA-24G [cytosol]. UDP-Glucuronosyltransferase (UGT) cytosolic (cholic acid) (No1), encoded by UGT2A1.
- 5beta-cholestane-3alpha,7alpha-diol [cytosol] + H+ [cytosol] + NADPH [cytosol] + O2 [cytosol] + 0.0012801 prot_Q02318 [extracellular] -> 5beta-cholestane-3alpha,7alpha,26-triol [cytosol] + H2O [cytosol] + NADP+ [cytosol]. (No1), encoded by CYP27A1.
- 5beta-cholestane-3alpha,7alpha,26-triol + NAD+ -> pmet_HMR_1684_REV in the cytosol. (reversible) (arm), encoded by ADHFE1 or ADH5.
- 0.0064977 prot_Q8IWW8 [extracellular] + pmet_HMR_1684_REV [cytosol] -> 3alpha,7alpha-dihydroxy-5beta-cholestan-26-al [cytosol] + H+ [cytosol] + NADH [cytosol]. (reversible) (No1), encoded by ADHFE1.
- 3alpha,7alpha-dihydroxy-5beta-cholestan-26-al + H+ + NADH -> pmet_HMR_1684 in the cytosol. (arm), encoded by ADHFE1 or ADH5.
- 0.0064977 prot_Q8IWW8 [extracellular] + pmet_HMR_1684 [cytosol] -> 5beta-cholestane-3alpha,7alpha,26-triol [cytosol] + NAD+ [cytosol]. (No1), encoded by ADHFE1.
- 5.4466e-07 prot_P11766 [extracellular] + pmet_HMR_1684 [cytosol] -> 5beta-cholestane-3alpha,7alpha,26-triol [cytosol] + NAD+ [cytosol]. (No2), encoded by ADH5.
- 3alpha,7alpha-dihydroxy-5beta-cholestan-26-al + H2O + NAD+ -> pmet_HMR_1692 in the cytosol. (arm), encoded by ALDH3A2 or ALDH2 or ALDH1B1 or ALDH9A1 or ALDH7A1.
- 7.9365e-05 prot_P51648 [extracellular] + pmet_HMR_1692 [cytosol] -> 3alpha,7alpha-dihydroxy-5beta-cholestanate [cytosol] + 2 H+ [cytosol] + NADH [cytosol]. (No1), encoded by ALDH3A2.
- 3alpha,7alpha-dihydroxy-5beta-cholestanate [cytosol] + ATP [cytosol] + CoA [cytosol] + 0.00017815 prot_Q9Y2P5 [extracellular] -> 25(R)DHCA-CoA [cytosol] + AMP [cytosol] + PPi [cytosol]. (No1), encoded by SLC27A5.
- 3alpha,7alpha-dihydroxy-5beta-cholestanate + 2 H+ + NADH -> pmet_HMR_1692_REV in the cytosol. (reversible) (arm), encoded by ALDH3A2 or ALDH2 or ALDH1B1 or ALDH9A1 or ALDH7A1.
- 1.1574e-06 prot_P51648 [extracellular] + pmet_HMR_1692_REV [cytosol] -> 3alpha,7alpha-dihydroxy-5beta-cholestan-26-al [cytosol] + H2O [cytosol] + NAD+ [cytosol]. (reversible) (No1), encoded by ALDH3A2.
- 1.1574e-06 prot_P05091 [extracellular] + pmet_HMR_1692_REV [cytosol] -> 3alpha,7alpha-dihydroxy-5beta-cholestan-26-al [cytosol] + H2O [cytosol] + NAD+ [cytosol]. (reversible) (No2), encoded by ALDH2.
- 1.1574e-06 prot_P30837 [extracellular] + pmet_HMR_1692_REV [cytosol] -> 3alpha,7alpha-dihydroxy-5beta-cholestan-26-al [cytosol] + H2O [cytosol] + NAD+ [cytosol]. (reversible) (No3), encoded by ALDH1B1.
- 1.1574e-06 prot_P49189 [extracellular] + pmet_HMR_1692_REV [cytosol] -> 3alpha,7alpha-dihydroxy-5beta-cholestan-26-al [cytosol] + H2O [cytosol] + NAD+ [cytosol]. (reversible) (No4), encoded by ALDH9A1.
- 1.1574e-06 prot_P49419 [extracellular] + pmet_HMR_1692_REV [cytosol] -> 3alpha,7alpha-dihydroxy-5beta-cholestan-26-al [cytosol] + H2O [cytosol] + NAD+ [cytosol]. (reversible) (No5), encoded by ALDH7A1.
- 7.9365e-05 prot_P05091 [extracellular] + pmet_HMR_1692 [cytosol] -> 3alpha,7alpha-dihydroxy-5beta-cholestanate [cytosol] + 2 H+ [cytosol] + NADH [cytosol]. (No2), encoded by ALDH2.
- 7.9365e-05 prot_P30837 [extracellular] + pmet_HMR_1692 [cytosol] -> 3alpha,7alpha-dihydroxy-5beta-cholestanate [cytosol] + 2 H+ [cytosol] + NADH [cytosol]. (No3), encoded by ALDH1B1.
- 7.9365e-05 prot_P49189 [extracellular] + pmet_HMR_1692 [cytosol] -> 3alpha,7alpha-dihydroxy-5beta-cholestanate [cytosol] + 2 H+ [cytosol] + NADH [cytosol]. (No4), encoded by ALDH9A1.
- 7.9365e-05 prot_P49419 [extracellular] + pmet_HMR_1692 [cytosol] -> 3alpha,7alpha-dihydroxy-5beta-cholestanate [cytosol] + 2 H+ [cytosol] + NADH [cytosol]. (No5), encoded by ALDH7A1.
- 1.5288e-07 prot_P11766 [extracellular] + pmet_HMR_1684_REV [cytosol] -> 3alpha,7alpha-dihydroxy-5beta-cholestan-26-al [cytosol] + H+ [cytosol] + NADH [cytosol]. (reversible) (No2), encoded by ADH5.
- 3alpha,7alpha-dihydroxy-5beta-cholestanate [endoplasmic reticulum] + ATP [endoplasmic reticulum] + CoA [endoplasmic reticulum] + 0.00017815 prot_Q9Y2P5 [extracellular] -> 25(R)DHCA-CoA [endoplasmic reticulum] + AMP [endoplasmic reticulum] + PPi [endoplasmic reticulum]. (No1), encoded by SLC27A5.
- 3alpha,7alpha-dihydroxy-5beta-cholestanate [peroxisome] + ATP [peroxisome] + CoA [peroxisome] + 0.00017815 prot_Q9Y2P5 [extracellular] -> 25(R)DHCA-CoA [peroxisome] + AMP [peroxisome] + PPi [peroxisome]. (No1), encoded by SLC27A5.
- 25(R)DHCA-CoA [peroxisome] + 4.5612e-06 prot_Q9UHK6 [extracellular] -> 25(S)DHCA-CoA [peroxisome]. (No1), encoded by AMACR.
- 25(S)DHCA-CoA [peroxisome] + O2 [peroxisome] + 6.797e-06 prot_Q99424 [extracellular] -> 3alpha,7alpha-dihydroxy-5beta-cholest-24-enoyl-CoA [peroxisome] + H2O2 [peroxisome]. (No1), encoded by ACOX2.
- 3alpha,7alpha-dihydroxy-5beta-cholest-24-enoyl-CoA [peroxisome] + H2O [peroxisome] + 3.858e-09 prot_Q08426 [extracellular] + 3.858e-09 prot_P09110 [extracellular] + 3.858e-09 prot_P51659 [extracellular] -> (24R,25R)3alpha,7alpha,24-trihydroxy-5beta-cholestanoyl-CoA [peroxisome]. (No1), encoded by ACAA1 and EHHADH and HSD17B4.
- (24R,25R)3alpha,7alpha,24-trihydroxy-5beta-cholestanoyl-CoA [peroxisome] + NAD+ [peroxisome] + 1.5288e-07 prot_Q08426 [extracellular] + 1.5288e-07 prot_P09110 [extracellular] + 1.5288e-07 prot_P51659 [extracellular] -> 3alpha,7alpha-dihydroxy-24-oxo-5beta-cholestanoyl coa [peroxisome] + H+ [peroxisome] + NADH [peroxisome]. (No1), encoded by ACAA1 and EHHADH and HSD17B4.
- 3alpha,7alpha-dihydroxy-24-oxo-5beta-cholestanoyl coa + CoA -> pmet_HMR_1710 in the peroxisome. (arm), encoded by ACAA1 or SCP2.
- 1.8769e-05 prot_P09110 [extracellular] + pmet_HMR_1710 [peroxisome] -> chenodeoxycholoyl-CoA [peroxisome] + propanoyl-CoA [peroxisome]. (No1), encoded by ACAA1.
- 9.4162e-06 prot_P22307 [extracellular] + pmet_HMR_1710 [peroxisome] -> chenodeoxycholoyl-CoA [peroxisome] + propanoyl-CoA [peroxisome]. (No2), encoded by SCP2.
- (24R,25R)3alpha,7alpha,24-trihydroxy-5beta-cholestanoyl-CoA [peroxisome] + 2 H+ [peroxisome] + 2 NADPH [peroxisome] + O2 [peroxisome] + 1.4172e-06 prot_P51659 [extracellular] -> 3alpha,7alpha-dihydroxy-5beta-cholest-24-enoyl-CoA [peroxisome] + 3 H2O [peroxisome] + 2 NADP+ [peroxisome]. Hydroxysteroid (17-Beta) Dehydrogenase 4 (No1), encoded by HSD17B4.
- 3alpha,7alpha-dihydroxy-5beta-cholest-24-enoyl-CoA [peroxisome] + FADH2 [peroxisome] + 0.5 O2 [peroxisome] + 6.797e-06 prot_Q99424 [extracellular] -> (24R,25R)3alpha,7alpha,24-trihydroxy-5beta-cholestanoyl-CoA [peroxisome] + FAD [peroxisome]. Acyl-Coenzyme A Oxidase 2, Branched Chain (No1), encoded by ACOX2.
- 7 3alpha,7alpha-dihydroxy-5beta-cholest-24-enoyl-CoA [peroxisome] + 3 CO2 [peroxisome] + 8 CoA [peroxisome] + 2 H2O [peroxisome] + 7.533e-05 prot_P22307 [extracellular] -> 8 propanoyl-CoA [peroxisome] + 7 Chenodeoxyglycocholoyl Coenzyme A [peroxisome]. Peroxisomal Thiolase 2 (No1), encoded by SCP2.
- 25(S)DHCA-CoA [peroxisome] + 4.5612e-06 prot_Q9UHK6 [extracellular] -> 25(R)DHCA-CoA [peroxisome]. (reversible) (No1), encoded by AMACR.
- 25(R)DHCA-CoA [peroxisome] + 0.5 O2 [peroxisome] + 4.5612e-06 prot_Q9UHK6 [extracellular] -> 3alpha,7alpha-dihydroxy-5beta-cholest-24-enoyl-CoA [peroxisome] + H2O [peroxisome]. Alpha-Methylacyl Coenzyme A Racemase (Reductase) (No1), encoded by AMACR.
- 25(R)DHCA-CoA [peroxisome] + CoA [peroxisome] + O2 [peroxisome] + 9.4162e-06 prot_P22307 [extracellular] -> chenodeoxycholoyl-CoA [peroxisome] + H2O [peroxisome] + propanoyl-CoA [peroxisome]. Propionyl Coenzyme A C2-Trimethyltridecanoyltransferase (No1), encoded by SCP2.
- H2O [cytosol] + sulfochenodeoxycholate [cytosol] + 4.2867e-05 prot_P08842 [extracellular] -> chenodiol [cytosol] + H+ [cytosol] + sulfate [cytosol]. (No1), encoded by STS.
- ATP [cytosol] + chenodiol [cytosol] + CoA [cytosol] + 0.00017815 prot_Q9Y2P5 [extracellular] -> AMP [cytosol] + chenodeoxycholoyl-CoA [cytosol] + PPi [cytosol]. (reversible) (No1), encoded by SLC27A5.
- chenodeoxycholoyl-CoA + H2O -> pmet_HMR_1718 in the cytosol. (arm), encoded by ACOT7 or ACOT2 or ACOT1.
- 8.4175e-07 prot_O00154 [extracellular] + pmet_HMR_1718 [cytosol] -> chenodiol [cytosol] + CoA [cytosol] + H+ [cytosol]. (No1), encoded by ACOT7.
- 8.4175e-07 prot_P49753 [extracellular] + pmet_HMR_1718 [cytosol] -> chenodiol [cytosol] + CoA [cytosol] + H+ [cytosol]. (No2), encoded by ACOT2.
- 8.4175e-07 prot_Q86TX2 [extracellular] + pmet_HMR_1718 [cytosol] -> chenodiol [cytosol] + CoA [cytosol] + H+ [cytosol]. (No3), encoded by ACOT1.
- chenodeoxycholoyl-CoA [cytosol] + glycine [cytosol] + 8.4175e-07 prot_Q14032 [extracellular] -> CoA [cytosol] + glycochenodeoxycholate [cytosol]. (No1), encoded by BAAT.
- chenodeoxycholoyl-CoA [cytosol] + taurine [cytosol] + 8.4175e-07 prot_Q14032 [extracellular] -> CoA [cytosol] + taurochenodeoxycholate [cytosol]. (No1), encoded by BAAT.
- AMP [cytosol] + chenodeoxycholoyl-CoA [cytosol] + PPi [cytosol] + 0.00017815 prot_Q9Y2P5 [extracellular] -> ATP [cytosol] + chenodiol [cytosol] + CoA [cytosol]. (No1), encoded by SLC27A5.
- cholest-5-ene-3beta,7alpha,24(S)-triol [cytosol] + NAD+ [cytosol] + 0.0015753 prot_Q9H2F3 [extracellular] -> 4-cholesten-7alpha,24(S)-diol-3-one [cytosol] + H+ [cytosol] + NADH [cytosol]. (No1), encoded by HSD3B7.
- 4-cholesten-7alpha,24(S)-diol-3-one [cytosol] + H+ [cytosol] + NADPH [cytosol] + O2 [cytosol] + 0.00061492 prot_Q9UNU6 [extracellular] -> 4-cholesten-7alpha,12alpha,24(S)-triol-3-one [cytosol] + H2O [cytosol] + NADP+ [cytosol]. (No1), encoded by CYP8B1.
- 4-cholesten-7alpha,12alpha,24(S)-triol-3-one [cytosol] + H+ [cytosol] + NADPH [cytosol] + 0.0014245 prot_P51857 [extracellular] -> 5beta-cholestan-7alpha,12alpha,24(S)-triol-3-one [cytosol] + NADP+ [cytosol]. (No1), encoded by AKR1D1.
- 5beta-cholestan-7alpha,12alpha,24(S)-triol-3-one [cytosol] + H+ [cytosol] + NADPH [cytosol] + 0.0036075 prot_P17516 [extracellular] -> 5beta-cholestan-3alpha,7alpha,12alpha,24(S)-tetrol [cytosol] + NADP+ [cytosol]. (No1), encoded by AKR1C4.
- 4-cholesten-7alpha,24(S)-diol-3-one [cytosol] + H+ [cytosol] + NADPH [cytosol] + 0.0014245 prot_P51857 [extracellular] -> 5beta-cholestan-7alpha,24(S)-diol-3-one [cytosol] + NADP+ [cytosol]. (No1), encoded by AKR1D1.
- 5beta-cholestan-7alpha,24(S)-diol-3-one [cytosol] + H+ [cytosol] + NADPH [cytosol] + 0.0036075 prot_P17516 [extracellular] -> 5beta-cholestan-3alpha,7alpha,24(S)-triol [cytosol] + NADP+ [cytosol]. (No1), encoded by AKR1C4.
- 5beta-cholestan-3alpha,7alpha,12alpha,24(S)-tetrol [mitochondria] + H+ [mitochondria] + NADPH [mitochondria] + O2 [mitochondria] + 0.0038052 prot_Q02318 [extracellular] -> 5beta-cholestan-3alpha,7alpha,12alpha,24(S),27-pentol [mitochondria] + H2O [mitochondria] + NADP+ [mitochondria]. (No1), encoded by CYP27A1.
- 5beta-cholestan-3alpha,7alpha,12alpha,24(S),27-pentol [mitochondria] + NADPH [mitochondria] + O2 [mitochondria] + 0.0038052 prot_Q02318 [extracellular] -> 3alpha,7alpha,12alpha,24(S)-tetrahydroxy-5beta-cholestan-27-al [mitochondria] + H+ [mitochondria] + H2O [mitochondria] + NADP+ [mitochondria]. (No1), encoded by CYP27A1.
- 3alpha,7alpha,12alpha,24(S)-tetrahydroxy-5beta-cholestan-27-al [mitochondria] + 3 H+ [mitochondria] + NADPH [mitochondria] + O2 [mitochondria] + 0.0038052 prot_Q02318 [extracellular] -> H2O [mitochondria] + NADP+ [mitochondria] + tetraHCA [mitochondria]. (No1), encoded by CYP27A1.
- 5beta-cholestan-3alpha,7alpha,24(S)-triol [mitochondria] + H+ [mitochondria] + NADPH [mitochondria] + O2 [mitochondria] + 0.0038052 prot_Q02318 [extracellular] -> 5beta-cholestan-3alpha,7alpha,24(S),27-tetrol [mitochondria] + H2O [mitochondria] + NADP+ [mitochondria]. (No1), encoded by CYP27A1.
- 5beta-cholestan-3alpha,7alpha,24(S),27-tetrol [mitochondria] + NADPH [mitochondria] + O2 [mitochondria] + 0.0038052 prot_Q02318 [extracellular] -> 3alpha,7alpha,24(S)-trihydroxy-5beta-cholestan-27-al [mitochondria] + H+ [mitochondria] + H2O [mitochondria] + NADP+ [mitochondria]. (No1), encoded by CYP27A1.
- 3alpha,7alpha,24(S)-trihydroxy-5beta-cholestan-27-al [mitochondria] + NADPH [mitochondria] + O2 [mitochondria] + 0.0038052 prot_Q02318 [extracellular] -> 3,7,24THCA [mitochondria] + H2O [mitochondria] + NADP+ [mitochondria]. (No1), encoded by CYP27A1.
- ATP [cytosol] + CoA [cytosol] + tetraHCA [cytosol] + 0.00017815 prot_Q9Y2P5 [extracellular] -> 25(R)TetraHCA-CoA [cytosol] + AMP [cytosol] + H2O [cytosol] + PPi [cytosol]. (No1), encoded by SLC27A5.
- 3,7,24THCA [cytosol] + ATP [cytosol] + CoA [cytosol] + 2 H+ [cytosol] + 0.00017815 prot_Q9Y2P5 [extracellular] -> 3,7,24THCA-CoA [cytosol] + AMP [cytosol] + H2O [cytosol] + PPi [cytosol]. (No1), encoded by SLC27A5.
- 25(R)TetraHCA-CoA [peroxisome] + 4.5612e-06 prot_Q9UHK6 [extracellular] -> (24R,25R)3alpha,7alpha,12alpha,24-tetrahydroxy-5beta-cholestanoyl-CoA [peroxisome]. (No1), encoded by AMACR.
- 3,7,24THCA-CoA [peroxisome] + 4.5612e-06 prot_Q9UHK6 [extracellular] -> (24R,25R)3alpha,7alpha,24-trihydroxy-5beta-cholestanoyl-CoA [peroxisome]. (No1), encoded by AMACR.
- cholesterol [mitochondria] + H+ [mitochondria] + NADPH [mitochondria] + O2 [mitochondria] + 0.023742 prot_Q02318 [extracellular] -> 27-hydroxycholesterol [mitochondria] + H2O [mitochondria] + NADP+ [mitochondria]. (No1), encoded by CYP27A1.
- 27-hydroxycholesterol [cytosol] + H+ [cytosol] + NADPH [cytosol] + O2 [cytosol] + 0.0084175 prot_O75881 [extracellular] -> cholest-5-ene-3beta,7alpha,27-triol [cytosol] + H2O [cytosol] + NADP+ [cytosol]. (No1), encoded by CYP7B1.
- cholest-5-ene-3beta,7alpha,27-triol [cytosol] + NAD+ [cytosol] + 0.0015753 prot_Q9H2F3 [extracellular] -> 4-cholesten-7alpha,27-diol-3-one [cytosol] + H+ [cytosol] + NADH [cytosol]. (No1), encoded by HSD3B7.
- 26-hydroxycholesterol [cytosol] + H+ [cytosol] + NADPH [cytosol] + O2 [cytosol] + 0.0038052 prot_Q02318 [extracellular] -> cholest-5-ene-3beta,7alpha,27-triol [cytosol] + H2O [cytosol] + NADP+ [cytosol]. (No1), encoded by CYP27A1.
- 5beta-cholestan-3alpha,7alpha,12alpha-triol [endoplasmic reticulum] + H+ [endoplasmic reticulum] + NADPH [endoplasmic reticulum] + O2 [endoplasmic reticulum] + 2.1786e-05 prot_P08684 [extracellular] -> 5beta-cholestane-3alpha,7alpha,12alpha,25-tetrol [endoplasmic reticulum] + H2O [endoplasmic reticulum] + NADP+ [endoplasmic reticulum]. (No1), encoded by CYP3A4.
- 5beta-cholestane-3alpha,7alpha,12alpha,25-tetrol [endoplasmic reticulum] + H+ [endoplasmic reticulum] + NADPH [endoplasmic reticulum] + O2 [endoplasmic reticulum] + 0.0038052 prot_Q02318 [extracellular] -> 5beta-cholestane-3alpha,7alpha,12alpha,24s,25-pentol [endoplasmic reticulum] + H2O [endoplasmic reticulum] + NADP+ [endoplasmic reticulum]. (No1), encoded by CYP27A1.
- 5beta-cholestane-3alpha,7alpha,12alpha,24s,25-pentol + NADP+ -> pmet_HMR_1813_REV in the endoplasmic reticulum. (reversible) (arm), encoded by HSD17B14 or HSD3B7 or DHRS2 or HTATIP2 or RDH10 or MDH1B or RDH12 or CBR4 or CTBP1 or RDH13 or BDH2 or HSD11B1L or WWOX or AKR1C1 or ADH5 or HSD17B11 or HSD17B8 or RDH14.
- 1.1067e-06 prot_Q9BPX1 [extracellular] + pmet_HMR_1813_REV [endoplasmic reticulum] -> 3alpha,7alpha,12alpha,25-tetrahydroxy-5beta-cholestane-24-one [endoplasmic reticulum] + H+ [endoplasmic reticulum] + NADPH [endoplasmic reticulum]. (reversible) (No1), encoded by HSD17B14.
- 3alpha,7alpha,12alpha,25-tetrahydroxy-5beta-cholestane-24-one + H+ + NADPH -> pmet_HMR_1813 in the endoplasmic reticulum. (arm), encoded by HSD17B14 or HSD3B7 or DHRS2 or HTATIP2 or RDH10 or MDH1B or RDH12 or CBR4 or CTBP1 or RDH13 or BDH2 or HSD11B1L or WWOX or AKR1C1 or ADH5 or HSD17B11 or HSD17B8 or RDH14.
- 1.5518e-06 prot_Q9BPX1 [extracellular] + pmet_HMR_1813 [endoplasmic reticulum] -> 5beta-cholestane-3alpha,7alpha,12alpha,24s,25-pentol [endoplasmic reticulum] + NADP+ [endoplasmic reticulum]. (No1), encoded by HSD17B14.
- 0.0015753 prot_Q9H2F3 [extracellular] + pmet_HMR_1813 [endoplasmic reticulum] -> 5beta-cholestane-3alpha,7alpha,12alpha,24s,25-pentol [endoplasmic reticulum] + NADP+ [endoplasmic reticulum]. (No2), encoded by HSD3B7.
- 1.5518e-06 prot_Q13268 [extracellular] + pmet_HMR_1813 [endoplasmic reticulum] -> 5beta-cholestane-3alpha,7alpha,12alpha,24s,25-pentol [endoplasmic reticulum] + NADP+ [endoplasmic reticulum]. (No3), encoded by DHRS2.
- 1.5518e-06 prot_Q9BUP3 [extracellular] + pmet_HMR_1813 [endoplasmic reticulum] -> 5beta-cholestane-3alpha,7alpha,12alpha,24s,25-pentol [endoplasmic reticulum] + NADP+ [endoplasmic reticulum]. (No4), encoded by HTATIP2.
- 0.50505 prot_Q8IZV5 [extracellular] + pmet_HMR_1813 [endoplasmic reticulum] -> 5beta-cholestane-3alpha,7alpha,12alpha,24s,25-pentol [endoplasmic reticulum] + NADP+ [endoplasmic reticulum]. (No5), encoded by RDH10.
- 1.5518e-06 prot_Q5I0G3 [extracellular] + pmet_HMR_1813 [endoplasmic reticulum] -> 5beta-cholestane-3alpha,7alpha,12alpha,24s,25-pentol [endoplasmic reticulum] + NADP+ [endoplasmic reticulum]. (No6), encoded by MDH1B.
- 1.5518e-06 prot_Q96NR8 [extracellular] + pmet_HMR_1813 [endoplasmic reticulum] -> 5beta-cholestane-3alpha,7alpha,12alpha,24s,25-pentol [endoplasmic reticulum] + NADP+ [endoplasmic reticulum]. (No7), encoded by RDH12.